One subsystem of The Consensus Genome-Scale Metabolic Model of Yeast (hongzhonglu/digital_cell_course), a genome-scale metabolic model of Saccharomyces cerevisiae S288C: 8 reactions and 52 genes.

reaction | equation | compartment | EC | gene rule | PMID
ATP synthase | ADP [mitochondrion] + 3 H+ [cytoplasm] + phosphate [mitochondrion] → ATP [mitochondrion] + 2 H+ [mitochondrion] + H2O [mitochondrion] | several | 3.6.3.14 | ATP8 and ATP6 and OLI1 and ATP1 and ATP3 and ATP16 and ATP5 and ATP17 and ATP2 and ATP7 and ATP14 and ATP18 and ATP4 and ATP15 and TIM11 and ATP20 and ATP19 | 6223276, 10576729
inorganic diphosphatase | diphosphate + H2O → H+ + 2 phosphate | cytoplasm | 3.6.1.1 | IPP1 | 8224193
inorganic diphosphatase | diphosphate + H2O → H+ + 2 phosphate | mitochondrion | 3.6.1.1 | PPA2 | 1648084
NADH dehydrogenase, cytosolic/mitochondrial | H+ [cytoplasm] + NADH [cytoplasm] + ubiquinone-6 [mitochondrion] → NAD [cytoplasm] + ubiquinol-6 [mitochondrion] | several | 1.6.5.9 | NDE2 or NDE1 | 9733747
NADH:ubiquinone oxidoreductase | H+ + NADH + ubiquinone-6 → NAD + ubiquinol-6 | mitochondrion | 1.6.5.9 | NDI1 | -
ferrocytochrome-c:oxygen oxidoreductase | ferrocytochrome c [mitochondrion] + 1.266 H+ [mitochondrion] + 0.25 oxygen [mitochondrion] → ferricytochrome c [mitochondrion] + 0.633 H+ [cytoplasm] + 0.5 H2O [mitochondrion] | several | 1.9.3.1 | (COX1 and COX2 and COX3 and COX9 and CYC7 and COX4 and COX13 and COX6 and COX5B and COX12 and COX8 and COX7) or (COX1 and COX2 and COX3 and COX9 and CYC7 and COX4 and COX13 and COX6 and COX12 and COX8 and COX7 and COX5A) or (COX1 and COX2 and COX3 and COX9 and COX4 and COX13 and COX6 and COX5B and CYC1 and COX12 and COX8 and COX7) or (COX1 and COX2 and COX3 and COX9 and COX4 and COX13 and COX6 and CYC1 and COX12 and COX8 and COX7 and COX5A) or (COX1 and COX2 and COX3 and COX9 and COX23 and COX20 and COX18 and COX16 and COX11 and COX19) | 21964735
ubiquinol:ferricytochrome c reductase | 2 ferricytochrome c [mitochondrion] + 1.266 H+ [mitochondrion] + ubiquinol-6 [mitochondrion] → 2 ferrocytochrome c [mitochondrion] + 2.532 H+ [cytoplasm] + ubiquinone-6 [mitochondrion] | several | 1.10.2.2 | (COB and COR1 and QCR7 and RIP1 and CYC7 and QCR6 and QCR9 and QCR10 and QCR8 and CYT1 and QCR2) or (COB and COR1 and QCR7 and RIP1 and QCR6 and QCR9 and QCR10 and QCR8 and CYC1 and CYT1 and QCR2) | -
thiosulfate:ferricytochrome-c oxidoreductase | 2 ferricytochrome c [mitochondrion] + 2 thiosulfate [cytoplasm] ⇌ 2 ferrocytochrome c [mitochondrion] + tetrathionate [cytoplasm] | several | 1.8.2.2 | - | -

Subsystem: Oxidative phosphorylation